filtered-Reactions.tbl (DriesClose/Validation-PaRMMoSaHN): L-threonine degradation V
Organism: an organism or community that the file does not name
5 reactions and 5 genes.

reaction | equation | compartment | EC | gene rule | PMID
L-serine ammonia-lyase | L-Serine → Pyruvate + NH3 | cytosol | 4.3.1.19, 4.2.1.16 | MAHDIM_04865 and MAHDIM_04870 | -
L-threonine ammonia-lyase (2-oxobutanoate-forming) | L-Threonine → NH3 + 2-Oxobutyrate | cytosol | 4.3.1.19, 4.2.1.16 | MAHDIM_06910 | -
3-methyl-2-oxobutanoate:NAD+ oxidoreductase (CoA-mehtylpropanoylating) | NAD + CoA + 3-Methyl-2-oxobutanoate → CO2 + NADH + Isobutyryl-CoA | cytosol | 1.2.1.25 | MAHDIM_00660 and MAHDIM_00665 | -
4-methyl-2-oxopentanoate:NAD+ oxidoreductase (CoA-mehtylpropanoylating) | NAD + CoA + 4MOP → CO2 + NADH + Isovaleryl-CoA | cytosol | 1.2.1.25 | MAHDIM_00660 and MAHDIM_00665 | -
(S)-3-methyl-2-oxopentanoate:NAD+ 2-oxidoreductase (CoA-methylbutanoylating) | NAD + CoA + 3MOP → CO2 + NADH + 2-Methylbutyryl-CoA | cytosol | 1.2.1.25 | MAHDIM_00660 and MAHDIM_00665 | -